Cardiolipin Biosynthesis CL(12:0/a-13:0/i-15:0/i-18:0) (SMP0191987)

Organism: Homo sapiens
Category: Metabolite Pathway / Metabolic

Reactions among these elements:
1. Dihydroxyacetone phosphate + NADH => Glycerol 3-phosphate + NAD; catalysed by Glycerol-3-phosphate dehydrogenase [NAD(+)], cytoplasmic (GPD1)
2. Lauroyl-CoA + Glycerol 3-phosphate => Coenzyme A + LysoPA(12:0/0:0); catalysed by Glycerol-3-phosphate acyltransferase (GPAM), glycerol-3-phosphate acyltransferase

Proteins:
Glycerol-3-phosphate dehydrogenase [NAD(+)], cytoplasmic (GPD1, P21695); 1-Acyl-sn-glycerol-3-phosphate acyltransferase epsilon (AGPAT5, Q9NUQ2); Phosphatidate cytidylyltransferase 2 (CDS2, O95674); CDP-diacylglycerol--glycerol-3-phosphate 3-phosphatidyltransferase, mitochondrial (PGS1, Q32NB8); Phosphatidylglycerophosphatase and protein-tyrosine phosphatase 1 (PTPMT1, Q8WUK0); Cardiolipin synthase (CRLS1, Q9UJA2); Glycerol-3-phosphate acyltransferase

Genes in the diagram:
GPAM

Metabolites:
Anteisotridecanoyl-CoA; CDP-DG(i-15:0/i-18:0); Coenzyme A; Cytidine monophosphate; Cytidine triphosphate; Dihydroxyacetone phosphate; Glycerol 3-phosphate; Hydrogen Ion; Lauroyl-CoA; LysoPA(12:0/0:0); NAD; NADH; PG(16:0/16:0); Phosphate; Pyrophosphate; Water

Summary:
Cardiolipin (CL) is an important component of the inner mitochondrial membrane where it constitutes about 20% of the total lipid composition. It is essential for the optimal function of numerous enzymes that are involved in mitochondrial energy metabolism (Wikipedia). Cardiolipin biosynthesis occurs mainly in the mitochondria, but there also exists an alternative synthesis route for CDP-diacylglycerol that takes place in the endoplasmic reticulum. This second route may supplement this pathway. All membrane-localized enzymes are coloured dark green in the image. First, dihydroxyacetone phosphate (or glycerone phosphate) from glycolysis is used by the cytosolic enzyme glycerol-3-phosphate dehydrogenase [NAD(+)] to synthesize sn-glycerol 3-phosphate. Second, the mitochondrial outer membrane enzyme glycerol-3-phosphate acyltransferase esterifies an acyl-group to the sn-1 position of sn-glycerol 3-phosphate to form 1-acyl-sn-glycerol 3-phosphate (lysophosphatidic acid or LPA). Third, the enzyme 1-acyl-sn-glycerol-3-phosphate acyltransferase converts LPA into phosphatidic acid (PA or 1,2-diacyl-sn-glycerol 3-phosphate) by esterifying an acyl-group to the sn-2 position of the glycerol backbone. PA is then transferred to the inner mitochondrial membrane to continue cardiolipin synthesis. Fourth, magnesium-dependent phosphatidate cytidylyltransferase catalyzes the conversion of PA into CDP-diacylglycerol. Fifth, CDP-diacylglycerol--glycerol-3-phosphate 3-phosphatidyltransferase synthesizes phosphatidylglycerophosphate (PGP). Sixth, phosphatidylglycerophosphatase and protein-tyrosine phosphatase dephosphorylates PGP to form phosphatidylglycerol (PG). Last, cardiolipin synthase catalyzes the synthesis of cardiolipin by transferring a phosphatidyl group from a second CDP-diacylglycerol to PG. It requires a divalent metal cation cofactor.

References:
PMID 16678169, PMID 21173190, PMID 22409430, PMID 16460752, PMID 24549054, PMID 7772607, PMID 14702039, PMID 17974005